One subsystem of Lahtvee2016 - Automatically generated model for S. cerevisiae - temp33_2 (BioModels MODEL1511100023), a genome-scale metabolic model of Saccharomyces cerevisiae: 3 reactions.

1. Dihydrofolate reductase, EC 1.5.1.3
   dihydrofolate + NADPH => tetrahydrofolate + NADP(+)  (cytosol)

2. 5-formyltetrahydrofolate cyclo-ligase, EC 6.3.3.2
   ATP + 10-formyltetrahydrofolate => ADP + 5-methyltetrahydrofolate + phosphate  (cytosol)

3. Dihydrofolate reductase, EC 1.5.1.3
   dihydrofolate + NADPH => tetrahydrofolate + NADP(+)  (mitochondria)

Subsystem: Folate metabolism